One subsystem of Clostridium difficile CD196 (cgj-tang/MAMBO_MCMC_run), a genome-scale metabolic model of Clostridioides difficile CD196: 11 reactions and 17 genes.
The model file names no subsystems; reactions are grouped by the subsystem or pathway that their identifiers have in BiGG, VMH, KEGG or MetaCyc, so a group may be only a fragment of its pathway.

1. L-2-amino-3-oxobutanoate decarboxylation (spontaneous), EC 1.1.1.381
   L-2-amino-3-oxobutanoic acid + H+ => ammonioacetone + CO2  (cytosol)

2. diaminopimelate epimerase, EC 5.1.1.7
   LL-2,6-Diaminoheptanedioate <=> meso-2,6-Diaminoheptanedioate  (cytosol)
   Genes: 645462.11.peg.2585

3. diaminopimelate decarboxylase, EC 4.1.1.20
   meso-2,6-Diaminoheptanedioate + H+ => CO2 + L-lysinium(1+)  (cytosol)
   Genes: 645462.11.peg.1837 or 645462.11.peg.2036

4. Lysine 2,3-aminomutase (EC 5.4.3.2)
   L-lysinium(1+) <=> (3S)-3,6-Diaminohexanoate  (cytosol)
   Genes: 645462.11.peg.2239

5. lysine decarboxylase, EC 4.1.1.18
   H+ + L-lysinium(1+) => 1,5-Diaminopentane + CO2  (cytosol)
   Genes: 645462.11.peg.3555 or 645462.11.peg.882

6. homoserine dehydrogenase (NADPH), EC 1.1.1.3
   L-homoserine + NADP+ <=> L-Aspartate 4-semialdehyde + H+ + NADPH  (cytosol)
   Genes: 645462.11.peg.1075 or 645462.11.peg.1591 or 645462.11.peg.2404

7. aspartate-semialdehyde dehydrogenase, EC 1.2.1.11
   L-Aspartate 4-semialdehyde + NADP+ + phosphate <=> 4-Phospho-L-aspartate + H+ + NADPH  (cytosol)
   Genes: 645462.11.peg.3234

8. dihydrodipicolinate synthase, EC 4.3.3.7
   L-Aspartate 4-semialdehyde + pyruvate => 2,3-Dihydrodipicolinate + 2 H2O + H+  (cytosol)
   Genes: 645462.11.peg.3233 or 645462.11.peg.3235

9. dihydrodipicolinate reductase (NADPH), EC 1.3.1.26
   2,3-Dihydrodipicolinate + H+ + NADPH => NADP+ + 2,3,4,5-Tetrahydrodipicolinate  (cytosol)
   Genes: 645462.11.peg.3236 or 645462.11.peg.3239

10. homoserine kinase, EC 2.7.1.39
   ATP + L-homoserine => ADP + H+ + O-phosphonato-L-homoserine(2-)  (cytosol)
   Genes: 645462.11.peg.2106 or 645462.11.peg.3572

11. threonine synthase, EC 4.2.3.1
   H2O + O-phosphonato-L-homoserine(2-) => phosphate + L-threonine  (cytosol)
   Genes: 645462.11.peg.2105

Subsystem: Threonine and Lysine Metabolism